# Microbial metabolism in diverse environments - Hydrogenophaga sp. ANAO-22 (part 2 of 3)
KEGG pathway hyda01120
Organism: Hydrogenophaga sp. ANAO-22 (Prokaryotes > Bacteria > Betaproteobacteria > Hydrogenophaga)
Projected from a reference pathway through KEGG orthologs, so not all of it need apply to this organism.

Further reactions:
* trans-Cinnamate <=> cis-3-(3-Carboxyethenyl)-3,5-cyclohexadiene-1,2-diol. trans-Cinnamate + Oxygen + NADH + H+ <=> cis-3-(3-Carboxyethenyl)-3,5-cyclohexadiene-1,2-diol + NAD+ (R06783, EC 1.14.12.19). Catalysed by 3-phenylpropionate/trans-cinnamate dioxygenase ferredoxin reductase component: ABSY19_21605.
* trans-3-Hydroxycinnamate <=> trans-2,3-Dihydroxycinnamate. trans-3-Hydroxycinnamate + Oxygen + NADH + H+ <=> trans-2,3-Dihydroxycinnamate + H2O + NAD+ (R06787, EC 1.14.13.127). Catalysed by 3-(3-hydroxy-phenyl)propionate hydroxylase: ABSY19_01195, ABSY19_14330, ABSY19_14670, ABSY19_17940, ABSY19_19565.
* p-Tolualdehyde <=> Toluate. p-Tolualdehyde + NADP+ + H2O <=> Toluate + NADPH + H+ (R05289, EC 1.2.1.28). Catalysed by benzaldehyde dehydrogenase (NAD): ABSY19_15885.
* 2-Methylbenzaldehyde <=> o-Toluate. 2-Methylbenzaldehyde + NADP+ + H2O <=> o-Toluate + NADPH + H+ (R05663, EC 1.2.1.28). Catalysed by benzaldehyde dehydrogenase (NAD): ABSY19_15885.
* 3-Methylbenzaldehyde <=> m-Methylbenzoate. 3-Methylbenzaldehyde + NADP+ + H2O <=> m-Methylbenzoate + NADPH + H+ (R05664, EC 1.2.1.28). Catalysed by benzaldehyde dehydrogenase (NAD): ABSY19_15885.
* Acetate <=> Acetyl phosphate. ATP + Acetate <=> ADP + Acetyl phosphate (R00315, EC 2.7.2.1). Catalysed by acetate kinase: ABSY19_00655.
* Acetate <=> Acetyl-CoA. ATP + Acetate + CoA <=> AMP + Diphosphate + Acetyl-CoA (R00235, EC 6.2.1.1). Catalysed by acetyl-CoA synthetase: ABSY19_00545, ABSY19_06440, ABSY19_20990, acs (ABSY19_26415).
* 10-Formyltetrahydrofolate <=> 5,10-Methenyltetrahydrofolate. 5,10-Methenyltetrahydrofolate + H2O <=> 10-Formyltetrahydrofolate + H+ (R01655, EC 3.5.4.9). Catalysed by methylenetetrahydrofolate dehydrogenase (NADP+) / methenyltetrahydrofolate cyclohydrolase: folD (ABSY19_01595).
* 5,10-Methenyltetrahydrofolate <=> 5,10-Methylenetetrahydrofolate. 5,10-Methylenetetrahydrofolate + NADP+ <=> 5,10-Methenyltetrahydrofolate + NADPH (R01220, EC 1.5.1.5). Catalysed by methylenetetrahydrofolate dehydrogenase (NADP+) / methenyltetrahydrofolate cyclohydrolase: folD.
* 5,10-Methylenetetrahydrofolate <=> 5-Methyltetrahydrofolate. 5-Methyltetrahydrofolate + NAD+ <=> 5,10-Methylenetetrahydrofolate + NADH + H+ (R07168, EC 1.5.1.54). Catalysed by methylenetetrahydrofolate reductase (NADH): metF (ABSY19_10705).
* 5-Aminopentanal <=> 5-Aminopentanoate. 5-Aminopentanal + NAD+ + H2O <=> 5-Aminopentanoate + NADH + H+ (R12215, EC 1.2.1.19). Catalysed by aminobutyraldehyde dehydrogenase: ABSY19_06410.
* 2,5-Dihydroxypyridine <=> N-Formylmaleamic acid. 2,5-Dihydroxypyridine + Oxygen <=> N-Formylmaleamic acid (R09125, EC 1.13.11.9). Catalysed by 2,5-dihydroxypyridine 5,6-dioxygenase: ABSY19_00105, ABSY19_13570.
* N-Formylmaleamic acid <=> Maleamate. N-Formylmaleamic acid + H2O <=> Maleamate + Formate (R09126, EC 3.5.1.106). Catalysed by N-formylmaleamate deformylase: ABSY19_00100.
* (2R)-3-Sulfolactate <=> 3-Sulfopyruvate. (2R)-3-Sulfolactate + NAD+ <=> 3-Sulfopyruvate + NADH + H+ (R07136, EC 1.1.1.37). Catalysed by malate dehydrogenase: ABSY19_22245.
* L-Aspartate <=> 4-Phospho-L-aspartate. ATP + L-Aspartate <=> ADP + 4-Phospho-L-aspartate (R00480, EC 2.7.2.4). Catalysed by aspartate kinase: ABSY19_02720.
* 4-Phospho-L-aspartate <=> L-Aspartate 4-semialdehyde. L-Aspartate 4-semialdehyde + Orthophosphate + NADP+ <=> 4-Phospho-L-aspartate + NADPH + H+ (R02291, EC 1.2.1.11). Catalysed by aspartate-semialdehyde dehydrogenase: asd (ABSY19_22180).
* 2-Dehydro-3-deoxy-D-gluconate <=> 2-Dehydro-3-deoxy-6-phospho-D-gluconate. ATP + 2-Dehydro-3-deoxy-D-gluconate <=> ADP + 2-Dehydro-3-deoxy-6-phospho-D-gluconate (R01541, EC 2.7.1.45). Catalysed by 2-dehydro-3-deoxygluconokinase: ABSY19_06905.
* 3-Oxopropanoate <=> Acetyl-CoA. 3-Oxopropanoate + CoA + NAD+ <=> Acetyl-CoA + CO2 + NADH + H+ (R00705, EC 1.2.1.18, 1.2.1.27). Catalysed by malonate-semialdehyde dehydrogenase (acetylating) / methylmalonate-semialdehyde dehydrogenase: ABSY19_13050.
* 3-Oxopropanoate <=> Acetyl-CoA. 3-Oxopropanoate + CoA + NADP+ <=> Acetyl-CoA + CO2 + NADPH + H+ (R00706, EC 1.2.1.18). Catalysed by malonate-semialdehyde dehydrogenase (acetylating) / methylmalonate-semialdehyde dehydrogenase: ABSY19_13050.
* (S)-Malate <=> Pyruvate + CO2. (S)-Malate + NADP+ <=> Pyruvate + CO2 + NADPH + H+ (R00216, EC 1.1.1.40). Catalysed by malate dehydrogenase (oxaloacetate-decarboxylating)(NADP+): ABSY19_15100, ABSY19_21935.
* Benzaldehyde <=> Benzoate. Benzaldehyde + NAD+ + H2O <=> Benzoate + NADH + H+ (R01419, EC 1.2.1.28). Catalysed by benzaldehyde dehydrogenase (NAD): ABSY19_15885.
* Nitrate <=> Nitrite. Nitrate + Hydroquinone <=> Nitrite + Quinone + H2O (R09497, EC 1.7.5.1). Catalysed by nitrate reductase / nitrite oxidoreductase, alpha subunit: ABSY19_05650; nitrate reductase / nitrite oxidoreductase, beta subunit: narH; nitrate reductase gamma subunit: narI.
* (3S,4R)-3,4-Dihydroxycyclohexa-1,5-diene-1,4-dicarboxylate <=> 3,4-Dihydroxybenzoate. (3S,4R)-3,4-Dihydroxycyclohexa-1,5-diene-1,4-dicarboxylate + NAD+ <=> 3,4-Dihydroxybenzoate + CO2 + NADH + H+ (R01633, EC 1.3.1.53). Catalysed by 1,2-dihydroxy-3,5-cyclohexadiene-1,4-dicarboxylate dehydrogenase: ABSY19_21585.
* Thiosulfate <=> Sulfate. Thiosulfate + 5 H2O + 8 Ferricytochrome c <=> 2 Sulfate + 8 Ferrocytochrome c + 10 H+ (R10151). Catalysed by L-cysteine S-thiosulfotransferase: soxA (ABSY19_06520); L-cysteine S-thiosulfotransferase: soxX (ABSY19_06515); S-sulfosulfanyl-L-cysteine sulfohydrolase: soxB (ABSY19_06510); sulfane dehydrogenase subunit SoxC: soxC (ABSY19_06545); sulfur-oxidizing protein SoxY: ABSY19_03840, soxY (ABSY19_06530); sulfur-oxidizing protein SoxZ: soxZ (ABSY19_06525); S-disulfanyl-L-cysteine oxidoreductase SoxD: ABSY19_06540.
* Anthranilate <=> Catechol. Anthranilate + Oxygen + NADH + H+ <=> Catechol + Ammonia + CO2 + NAD+ (R00823, EC 1.14.12.1). Catalysed by anthranilate 1,2-dioxygenase large subunit: ABSY19_21630; anthranilate 1,2-dioxygenase small subunit: ABSY19_21625.
* Anthranilate <=> Catechol. Anthranilate + Oxygen + NADPH + H+ <=> Catechol + Ammonia + CO2 + NADP+ (R00825, EC 1.14.12.1). Catalysed by anthranilate 1,2-dioxygenase large subunit: ABSY19_21630; anthranilate 1,2-dioxygenase small subunit: ABSY19_21625.
* Salicylate <=> 2,5-Dihydroxybenzoate. Salicylate + NADH + Oxygen + H+ <=> 2,5-Dihydroxybenzoate + NAD+ + H2O (R07709, EC 1.14.13.172). Catalysed by salicylate 5-hydroxylase large subunit: ABSY19_04230; salicylate 5-hydroxylase small subunit: ABSY19_04225.
* Salicylate <=> 2,5-Dihydroxybenzoate. Salicylate + NADPH + Oxygen + H+ <=> 2,5-Dihydroxybenzoate + NADP+ + H2O (R07710, EC 1.14.13.172). Catalysed by salicylate 5-hydroxylase large subunit: ABSY19_04230; salicylate 5-hydroxylase small subunit: ABSY19_04225.
* Hydrogen sulfide <=> Sulfur. Hydrogen sulfide + 2 Ferricytochrome c <=> Sulfur + 2 Ferrocytochrome c + 2 H+ (R09499, EC 1.8.2.3). Catalysed by sulfide dehydrogenase [flavocytochrome c] flavoprotein chain: ABSY19_02205, ABSY19_06555; cytochrome subunit of sulfide dehydrogenase: ABSY19_06550.
* (Z)-But-2-ene-1,2,3-tricarboxylate <=> (2S,3R)-3-Hydroxybutane-1,2,3-tricarboxylate. (2S,3R)-3-Hydroxybutane-1,2,3-tricarboxylate <=> (Z)-But-2-ene-1,2,3-tricarboxylate + H2O (R04425, EC 4.2.1.99). Catalysed by aconitate hydratase 2 / 2-methylisocitrate dehydratase: acnB; aconitate hydratase A / 2-methylisocitrate dehydratase: acnA.
* Acetate <=> Acetyl-CoA. ATP + Acetate + CoA <=> ADP + Acetyl-CoA + Orthophosphate (R00229, EC 6.2.1.13). Catalysed by acetate---CoA ligase (ADP-forming): ABSY19_05735, ABSY19_07970, ABSY19_23420.
* Acetaldehyde <=> Acetate. Acetaldehyde + NADP+ + H2O <=> Acetate + NADPH + H+ (R00711, EC 1.2.1.-). Catalysed by aldehyde dehydrogenase: ABSY19_03740.
* Glycolate <=> Glyoxylate. Glycolate + NADP+ <=> Glyoxylate + NADPH + H+ (R00465, EC 1.1.1.79). Catalysed by glyoxylate/hydroxypyruvate/2-ketogluconate reductase: ABSY19_17325, ABSY19_24790.
* Glycolate <=> Glyoxylate. Glycolate + Oxygen <=> Glyoxylate + Hydrogen peroxide (R00475, EC 1.1.3.15). Catalysed by glycolate dehydrogenase FAD-linked subunit: ABSY19_16535; glycolate dehydrogenase FAD-binding subunit: glcE (ABSY19_13190); glycolate dehydrogenase iron-sulfur subunit: glcF (ABSY19_13185).
* Glycolate <=> Glyoxylate. Glycolate + Acceptor <=> Glyoxylate + Reduced acceptor (R00476, EC 1.1.99.14). Catalysed by glycolate dehydrogenase FAD-linked subunit: ABSY19_16535; glycolate dehydrogenase FAD-binding subunit: glcE; glycolate dehydrogenase iron-sulfur subunit: glcF.
* Fumarate + Acetoacetate <=> 4-Fumarylacetoacetate. Acetoacetate + Fumarate <=> 4-Fumarylacetoacetate + H2O (R01364, EC 3.7.1.2). Catalysed by fumarylacetoacetase: fahA (ABSY19_13650), fahA (ABSY19_14590); fumarylacetoacetate (FAA) hydrolase: ABSY19_10155, ABSY19_16585.
* (S)-Malate <=> Glyoxylate. (S)-Malate + CoA <=> Acetyl-CoA + H2O + Glyoxylate (R00472, EC 2.3.3.9). Catalysed by malate synthase: ABSY19_11680.
* Pyruvate <=> Phosphoenolpyruvate. ATP + Pyruvate <=> ADP + Phosphoenolpyruvate (R00200, EC 2.7.1.40). Catalysed by pyruvate kinase: pyk (ABSY19_16770).
* Phosphonoacetaldehyde <=> Phosphonoacetate. Phosphonoacetaldehyde + NAD+ + H2O <=> Phosphonoacetate + NADH + H+ (R04251, EC 1.2.1.-). Catalysed by phosphonoacetaldehyde dehydrogenase: phnY (ABSY19_14165).
* Phosphonoacetate <=> Acetate. Phosphonoacetate + H2O <=> Acetate + Orthophosphate (R00318, EC 3.11.1.2). Catalysed by phosphonoacetate hydrolase: phnA (ABSY19_14155), phnA (ABSY19_22405).
* Pyruvate <=> Acetyl-CoA. Pyruvate + CoA + NAD+ <=> Acetyl-CoA + CO2 + NADH + H+ (R00209, EC 1.2.1.104). Catalysed by pyruvate dehydrogenase E1 component: aceE (ABSY19_01580), mdeB (ABSY19_17330); dihydrolipoyl dehydrogenase: lpdA (ABSY19_01510), lpdA (ABSY19_01570); pyruvate dehydrogenase E2 component (dihydrolipoyllysine-residue acetyltransferase): aceF (ABSY19_01575).
* Pyruvate + Succinate semialdehyde <=> 2,4-Dihydroxyhept-2-enedioate. Succinate semialdehyde + Pyruvate <=> 2,4-Dihydroxyhept-2-enedioate (R01647, EC 4.1.2.52). Catalysed by 4-hydroxy-2-oxoheptanedioate aldolase: ABSY19_09825, ABSY19_12705.
* Succinate semialdehyde <=> Succinate. Succinate semialdehyde + NAD+ + H2O <=> Succinate + NADH + H+ (R00713, EC 1.2.1.16). Catalysed by succinate-semialdehyde dehydrogenase / glutarate-semialdehyde dehydrogenase: ABSY19_02965, ABSY19_05155, ABSY19_07885, ABSY19_09980, ABSY19_13290, ABSY19_16255, ABSY19_21595, ABSY19_22965.
* Succinate semialdehyde <=> Succinate. Succinate semialdehyde + NADP+ + H2O <=> Succinate + NADPH + H+ (R00714, EC 1.2.1.16, 1.2.1.79). Catalysed by succinate-semialdehyde dehydrogenase / glutarate-semialdehyde dehydrogenase: ABSY19_02965, ABSY19_05155, ABSY19_07885, ABSY19_09980, ABSY19_13290, ABSY19_16255, ABSY19_21595, ABSY19_22965.
* (S)-3-Hydroxybutanoyl-CoA <=> Acetoacetyl-CoA. (S)-3-Hydroxybutanoyl-CoA + NADP+ <=> Acetoacetyl-CoA + NADPH + H+ (R01976, EC 1.1.1.157). Catalysed by 3-hydroxybutyryl-CoA dehydrogenase: ABSY19_00440, ABSY19_12110, ABSY19_12115, ABSY19_17700, ABSY19_27695.
* Oxaloacetate <=> Phosphoenolpyruvate. GTP + Oxaloacetate <=> GDP + Phosphoenolpyruvate + CO2 (R00431, EC 4.1.1.32). Catalysed by phosphoenolpyruvate carboxykinase (GTP): ABSY19_13490.
* Oxaloacetate <=> Phosphoenolpyruvate. ITP + Oxaloacetate <=> IDP + Phosphoenolpyruvate + CO2 (R00726, EC 4.1.1.32). Catalysed by phosphoenolpyruvate carboxykinase (GTP): ABSY19_13490.
* Adipyl-CoA <=> 5-Carboxy-2-pentenoyl-CoA. Adipyl-CoA + FAD <=> 5-Carboxy-2-pentenoyl-CoA + FADH2 (R06943, EC 1.3.99.-). Catalysed by acyl-CoA dehydrogenase: ABSY19_07925.
* L-Glutamate <=> L-Glutamine. 2 L-Glutamate + NADP+ <=> L-Glutamine + 2-Oxoglutarate + NADPH + H+ (R00114, EC 1.4.1.13). Catalysed by glutamate synthase (NADPH) large chain: ABSY19_08770; glutamate synthase (NADPH) small chain: ABSY19_08765.
* L-Glutamate <=> 2-Oxoglutarate. L-Glutamate + NAD+ + H2O <=> 2-Oxoglutarate + Ammonia + NADH + H+ (R00243, EC 1.4.1.3). Catalysed by glutamate dehydrogenase (NAD(P)+): ABSY19_24065.
* 2-Oxoglutarate <=> Succinyl-CoA. 2-Oxoglutarate + CoA + NAD+ <=> Succinyl-CoA + CO2 + NADH + H+ (R08549, EC 1.2.1.105). Catalysed by 2-oxoglutarate dehydrogenase E1 component: ABSY19_01520; dihydrolipoyl dehydrogenase: lpdA; 2-oxoglutarate dehydrogenase E2 component (dihydrolipoamide succinyltransferase): odhB (ABSY19_01515).
* 4-Aminobutanoate <=> Succinate semialdehyde. 4-Aminobutanoate + 2-Oxoglutarate <=> Succinate semialdehyde + L-Glutamate (R01648, EC 2.6.1.19). Catalysed by 4-aminobutyrate aminotransferase: gabT (ABSY19_13820).
* L-Glutamate <=> L-Glutamyl-tRNA(Glu). tRNA(Glu) + L-Glutamate + ATP <=> L-Glutamyl-tRNA(Glu) + Diphosphate + AMP (R05578, EC 6.1.1.17). Catalysed by glutamyl-tRNA synthetase: gltX (ABSY19_06325).
* L-Glutamyl-tRNA(Glu) <=> (S)-4-Amino-5-oxopentanoate. L-Glutamyl-tRNA(Glu) + NADPH + H+ <=> (S)-4-Amino-5-oxopentanoate + tRNA(Glu) + NADP+ (R04109, EC 1.2.1.70). Catalysed by glutamyl-tRNA reductase: hemA (ABSY19_08430).
* (S)-4-Amino-5-oxopentanoate <=> 5-Aminolevulinate. 5-Aminolevulinate <=> (S)-4-Amino-5-oxopentanoate (R02272, EC 5.4.3.8). Catalysed by glutamate-1-semialdehyde 2,1-aminomutase: ABSY19_04880, ABSY19_13915, ABSY19_14765, ABSY19_17120, hemL (ABSY19_19130).
* 5-Aminolevulinate <=> Porphobilinogen. 2 5-Aminolevulinate <=> Porphobilinogen + 2 H2O (R00036, EC 4.2.1.24). Catalysed by porphobilinogen synthase: hemB (ABSY19_12650).
* Porphobilinogen <=> Hydroxymethylbilane. 4 Porphobilinogen + H2O <=> Hydroxymethylbilane + 4 Ammonia (R00084, EC 2.5.1.61). Catalysed by hydroxymethylbilane synthase: hemC (ABSY19_07270).
* Hydroxymethylbilane <=> Uroporphyrinogen III. Hydroxymethylbilane <=> Uroporphyrinogen III + H2O (R03165, EC 4.2.1.75). Catalysed by uroporphyrinogen-III synthase: ABSY19_07265; uroporphyrinogen III methyltransferase / synthase: ABSY19_07260.
* Uroporphyrinogen III <=> Precorrin 2. 2 S-Adenosyl-L-methionine + Uroporphyrinogen III <=> 2 S-Adenosyl-L-homocysteine + Precorrin 2 (R03194, EC 2.1.1.107). Catalysed by uroporphyrin-III C-methyltransferase: cobA (ABSY19_23890); uroporphyrinogen III methyltransferase / synthase: ABSY19_07260.
* Isocitrate <=> Glyoxylate. Isocitrate <=> Succinate + Glyoxylate (R00479, EC 4.1.3.1). Catalysed by isocitrate/methylisocitrate lyase: aceA (ABSY19_26615).
* 3-Phospho-D-glycerate <=> 3-Phosphonooxypyruvate. 3-Phospho-D-glycerate + NAD+ <=> 3-Phosphonooxypyruvate + NADH + H+ (R01513, EC 1.1.1.95). Catalysed by D-3-phosphoglycerate dehydrogenase / 2-oxoglutarate reductase: ABSY19_00680, ABSY19_02255, ABSY19_06915, serA (ABSY19_07105), ABSY19_10130, ABSY19_27705.
* D-Ribose 5-phosphate <=> 5-Phospho-alpha-D-ribose 1-diphosphate. ATP + D-Ribose 5-phosphate <=> AMP + 5-Phospho-alpha-D-ribose 1-diphosphate (R01049, EC 2.7.6.1). Catalysed by ribose-phosphate pyrophosphokinase: ABSY19_20150.
* D-Lysine <=> 6-Amino-2-oxohexanoate. D-Lysine + 2-Oxo acid <=> 6-Amino-2-oxohexanoate + D-Amino acid (R02851, EC 2.6.1.21). Catalysed by D-alanine transaminase: ABSY19_12450.
* Delta1-Piperideine-2-carboxylate <=> L-Pipecolate. L-Pipecolate + NAD+ <=> Delta1-Piperideine-2-carboxylate + NADH + H+ (R02201, EC 1.5.1.1). Catalysed by 1-piperideine-2-carboxylate/1-pyrroline-2-carboxylate reductase [NAD(P)H]: ABSY19_23685.
* L-Serine <=> O-Acetyl-L-serine. L-Serine + Acetyl-CoA <=> O-Acetyl-L-serine + CoA (R00586, EC 2.3.1.30). Catalysed by serine O-acetyltransferase: epsC (ABSY19_02420), cysE (ABSY19_23845).
* Hydrogen sulfide + O-Acetyl-L-serine <=> Acetate + L-Cysteine. O-Acetyl-L-serine + Hydrogen sulfide <=> L-Cysteine + Acetate (R00897, EC 2.5.1.47). Catalysed by cysteine synthase: ABSY19_24095.
* L-Serine <=> 5,10-Methylenetetrahydromethanopterin. L-Serine + 5,6,7,8-Tetrahydromethanopterin <=> 5,10-Methylenetetrahydromethanopterin + Glycine + H2O (R09099, EC 2.1.2.1). Catalysed by glycine hydroxymethyltransferase: glyA.
* 2-Phospho-D-glycerate <=> 3-Phospho-D-glycerate (R01518, EC 5.4.2.11). Catalysed by 2,3-bisphosphoglycerate-dependent phosphoglycerate mutase: gpmA (ABSY19_08235); 2,3-bisphosphoglycerate-dependent phosphoglycerate mutase: ABSY19_10520.
* alpha-D-Glucose 6-phosphate <=> beta-D-Fructose 6-phosphate (R02740, EC 5.3.1.9). Catalysed by glucose-6-phosphate isomerase: pgi.
* 4-Maleylacetoacetate <=> 4-Fumarylacetoacetate (R03181, EC 5.2.1.2). Catalysed by maleylacetoacetate isomerase: maiA (ABSY19_01105).
* Benzene-1,2,4-triol <=> 2-Maleylacetate. Benzene-1,2,4-triol + Oxygen <=> 2-Maleylacetate (R03891, EC 1.13.11.37). Catalysed by hydroxyquinol 1,2-dioxygenase: ABSY19_02055.
* Benzene-1,2,4-triol <=> 3-Hydroxy-cis,cis-muconate. Benzene-1,2,4-triol + Oxygen <=> 3-Hydroxy-cis,cis-muconate (R04061, EC 1.13.11.37). Catalysed by hydroxyquinol 1,2-dioxygenase: ABSY19_02055.
* 2,5-Dihydroxybenzoate <=> Maleylpyruvate. 2,5-Dihydroxybenzoate + Oxygen <=> Maleylpyruvate (R02656, EC 1.13.11.4). Catalysed by gentisate 1,2-dioxygenase: ABSY19_15685.
* 3-Fumarylpyruvate <=> Fumarate + Pyruvate. 3-Fumarylpyruvate + H2O <=> Fumarate + Pyruvate (R01085, EC 3.7.1.20). Catalysed by fumarylpyruvate hydrolase: ABSY19_01135, ABSY19_15680, ABSY19_23690.
* 3,4-Dihydroxybenzoate <=> 3-Carboxy-cis,cis-muconate. 3,4-Dihydroxybenzoate + Oxygen <=> 3-Carboxy-cis,cis-muconate (R01631, EC 1.13.11.3). Catalysed by protocatechuate 3,4-dioxygenase, beta subunit: ABSY19_16435.
* 3,4-Dihydroxybenzoate <=> 4-Carboxy-2-hydroxymuconate semialdehyde. 3,4-Dihydroxybenzoate + Oxygen <=> 4-Carboxy-2-hydroxymuconate semialdehyde (R01632, EC 1.13.11.8). Catalysed by protocatechuate 4,5-dioxygenase, alpha chain: ligA (ABSY19_13260), ligA (ABSY19_24595); protocatechuate 4,5-dioxygenase, beta chain: ABSY19_03000, ABSY19_13265, ABSY19_24600.
* Formate <=> CO2. Formate + NAD+ <=> H+ + CO2 + NADH (R00519, EC 1.17.1.9). Catalysed by formate dehydrogenase major subunit: fdnG (ABSY19_04045), ABSY19_08070, ABSY19_10760; formate dehydrogenase iron-sulfur subunit: fdxH (ABSY19_04040), fdh3B (ABSY19_08065); formate dehydrogenase subunit gamma: ABSY19_04035, ABSY19_08055; formate dehydrogenase beta subunit: ABSY19_10765.
* 4-Hydroxybenzoate <=> 3,4-Dihydroxybenzoate. 4-Hydroxybenzoate + Oxygen + NADPH + H+ <=> 3,4-Dihydroxybenzoate + NADP+ + H2O (R01298, EC 1.14.13.2). Catalysed by p-hydroxybenzoate 3-monooxygenase: pobA (ABSY19_00740), pobA (ABSY19_13255).
* Benzoyl-CoA <=> 2,3-Epoxy-2,3-dihydrobenzoyl-CoA. Benzoyl-CoA + NADPH + H+ + Oxygen <=> 2,3-Epoxy-2,3-dihydrobenzoyl-CoA + NADP+ + H2O (R09555, EC 1.14.13.208). Catalysed by benzoyl-CoA 2,3-epoxidase subunit A: boxA (ABSY19_08110); benzoyl-CoA 2,3-epoxidase subunit B: boxB (ABSY19_08115).
* 4-Hydroxybenzoate <=> 4-Hydroxybenzoyl-CoA. 4-Hydroxybenzoyl-CoA + H2O <=> 4-Hydroxybenzoate + CoA (R01301, EC 3.1.2.23). Catalysed by 4-hydroxybenzoyl-CoA thioesterase: ABSY19_24490.
* Benzoate <=> Benzoyl-CoA. ATP + Benzoate + CoA <=> AMP + Diphosphate + Benzoyl-CoA (R01422, EC 6.2.1.25). Catalysed by benzoate-CoA ligase: ABSY19_08135.
* 3-Hydroxybenzoate <=> 2,5-Dihydroxybenzoate. 3-Hydroxybenzoate + Oxygen + NADH + H+ <=> 2,5-Dihydroxybenzoate + NAD+ + H2O (R02589, EC 1.14.13.24). Catalysed by 3-hydroxybenzoate 6-monooxygenase: ABSY19_15690.
* S-(Hydroxymethyl)glutathione <=> S-Formylglutathione. S-(Hydroxymethyl)glutathione + NAD+ <=> S-Formylglutathione + NADH + H+ (R06983, EC 1.1.1.284). Catalysed by S-(hydroxymethyl)glutathione dehydrogenase / alcohol dehydrogenase: ABSY19_05795, ABSY19_10440, ABSY19_21980.
* S-Formylglutathione <=> Formate. S-Formylglutathione + H2O <=> Formate + Glutathione (R00527, EC 3.1.2.12). Catalysed by S-formylglutathione hydrolase: fghA (ABSY19_21985).
* 3-Hydroxybenzaldehyde <=> 3-Hydroxybenzoate. 3-Hydroxybenzaldehyde + NAD+ + H2O <=> 3-Hydroxybenzoate + NADH + H+ (R07667, EC 1.2.1.28). Catalysed by benzaldehyde dehydrogenase (NAD): ABSY19_15885.
* 4-Hydroxybenzaldehyde <=> 4-Hydroxybenzoate. 4-Hydroxybenzaldehyde + NAD+ + H2O <=> 4-Hydroxybenzoate + NADH + H+ (R01293, EC 1.2.1.28). Catalysed by benzaldehyde dehydrogenase (NAD): ABSY19_15885.
* D-Gluconic acid <=> 6-Phospho-D-gluconate. ATP + D-Gluconic acid <=> ADP + 6-Phospho-D-gluconate (R01737, EC 2.7.1.12). Catalysed by gluconokinase: ABSY19_04360.
* D-Gluconic acid <=> 2-Keto-D-gluconic acid. D-Gluconic acid + NADP+ <=> 2-Keto-D-gluconic acid + NADPH + H+ (R01739, EC 1.1.1.215). Catalysed by glyoxylate/hydroxypyruvate/2-ketogluconate reductase: ABSY19_17325, ABSY19_24790.
* L-Aspartate 4-semialdehyde <=> (2S,4S)-4-Hydroxy-2,3,4,5-tetrahydrodipicolinate. L-Aspartate 4-semialdehyde + Pyruvate <=> (2S,4S)-4-Hydroxy-2,3,4,5-tetrahydrodipicolinate + H2O (R10147, EC 4.3.3.7). Catalysed by 4-hydroxy-tetrahydrodipicolinate synthase: dapA (ABSY19_04735), ABSY19_05150, ABSY19_11535, ABSY19_13245.
* 2-Hydroxy-5-carboxymethylmuconate semialdehyde <=> 5-Carboxymethyl-2-hydroxymuconate. 2-Hydroxy-5-carboxymethylmuconate semialdehyde + NADP+ + H2O <=> 5-Carboxymethyl-2-hydroxymuconate + NADPH + H+ (R04419, EC 1.1.1.312). Catalysed by 2-hydroxy-4-carboxymuconate semialdehyde hemiacetal dehydrogenase: ABSY19_24605.
* 2-Oxohept-3-enedioate <=> 2,4-Dihydroxyhept-2-enedioate. 2-Oxohept-3-enedioate + H2O <=> 2,4-Dihydroxyhept-2-enedioate (R04132, EC 4.2.1.-). Catalysed by 2-oxo-hept-3-ene-1,7-dioate hydratase: hpaH (ABSY19_12710).
* Pimeloyl-CoA <=> 6-Carboxyhex-2-enoyl-CoA. Pimeloyl-CoA + NAD+ <=> 6-Carboxyhex-2-enoyl-CoA + NADH + H+ (R05311, EC 1.3.1.62). Catalysed by pimeloyl-CoA dehydrogenase large subunit: ABSY19_19890; pimeloyl-CoA dehydrogenase small subunit: ABSY19_21080.
* 3-Hydroxypimeloyl-CoA <=> 3-Oxopimeloyl-CoA. 3-Hydroxypimeloyl-CoA + NAD+ <=> 3-Oxopimeloyl-CoA + NADH + H+ (R05305, EC 1.1.1.35). Catalysed by 3-hydroxyacyl-CoA dehydrogenase / enoyl-CoA hydratase / 3-hydroxybutyryl-CoA epimerase: ABSY19_00250, ABSY19_01235, ABSY19_20875; 3-hydroxyacyl-CoA dehydrogenase: ABSY19_17890, ABSY19_28100.
* 3-Oxopimeloyl-CoA <=> Glutaryl-CoA. 3-Oxopimeloyl-CoA + CoA <=> Glutaryl-CoA + Acetyl-CoA (R05586, EC 2.3.1.16). Catalysed by acetyl-CoA acyltransferase: ABSY19_17895, ABSY19_23355, ABSY19_28105.
* Xanthine <=> Urate. Xanthine + NAD+ + H2O <=> Urate + NADH + H+ (R02103, EC 1.17.1.4). Catalysed by xanthine dehydrogenase small subunit: xdhA (ABSY19_06840); xanthine dehydrogenase large subunit: xdhB (ABSY19_06845).
* 5-Hydroxyisourate <=> 5-Hydroxy-2-oxo-4-ureido-2,5-dihydro-1H-imidazole-5-carboxylate. 5-Hydroxyisourate + H2O <=> 5-Hydroxy-2-oxo-4-ureido-2,5-dihydro-1H-imidazole-5-carboxylate (R06601, EC 3.5.2.17). Catalysed by 5-hydroxyisourate hydrolase: uraH (ABSY19_21960), ABSY19_24680.
* (S)-Allantoin <=> Allantoate. (S)-Allantoin + H2O <=> Allantoate (R02425, EC 3.5.2.5). Catalysed by allantoinase: puuE (ABSY19_21950).
* Urea <=> HCO3- + Ammonia. Urea + 2 H2O <=> HCO3- + 2 Ammonia (R13420, EC 3.5.1.5). Catalysed by urease subunit alpha: ureC (ABSY19_21735); urease subunit beta: ABSY19_21740; urease subunit gamma: ABSY19_21750.
* Ammonia <=> L-Glutamine. ATP + L-Glutamate + Ammonia <=> ADP + Orthophosphate + L-Glutamine (R00253, EC 6.3.1.2). Catalysed by glutamine synthetase: ABSY19_01125, glnA (ABSY19_03445), ABSY19_13815, ABSY19_13865, ABSY19_18550.
* Acrylic acid <=> Acrylamide. Acrylic acid + Ammonia <=> Acrylamide + H2O (R05551, EC 3.5.1.4). Catalysed by amidase: ABSY19_05095, ABSY19_14415.
* O-Succinyl-L-homoserine + Hydrogen sulfide <=> L-Homocysteine + Succinate (R01288, EC 2.5.1.-). Catalysed by O-succinylhomoserine sulfhydrylase: ABSY19_06330.
* 3-Oxoadipate <=> 2-Maleylacetate. 3-Oxoadipate + NAD+ <=> 2-Maleylacetate + NADH + H+ (R02988, EC 1.3.1.32). Catalysed by maleylacetate reductase: ABSY19_02075.
* 3-Oxoadipate <=> 2-Maleylacetate. 3-Oxoadipate + NADP+ <=> 2-Maleylacetate + NADPH + H+ (R02989, EC 1.3.1.32). Catalysed by maleylacetate reductase: ABSY19_02075.
* Anthranilate <=> Anthraniloyl-CoA. ATP + Anthranilate + CoA <=> AMP + Diphosphate + Anthraniloyl-CoA (R00982, EC 6.2.1.32). Catalysed by 2-aminobenzoate-CoA ligase: ABSY19_17450.
* Anthraniloyl-CoA <=> 2-Amino-5-oxocyclohex-1-enecarbonyl-CoA. Anthraniloyl-CoA + Oxygen + 2 NADH + 2 H+ <=> 2-Amino-5-oxocyclohex-1-enecarbonyl-CoA + H2O + 2 NAD+ (R03998, EC 1.14.13.40). Catalysed by anthraniloyl-CoA monooxygenase: ABSY19_17470.
* Anthraniloyl-CoA <=> 2-Amino-5-oxocyclohex-1-enecarbonyl-CoA. Anthraniloyl-CoA + Oxygen + 2 NADPH + 2 H+ <=> 2-Amino-5-oxocyclohex-1-enecarbonyl-CoA + H2O + 2 NADP+ (R03999, EC 1.14.13.40). Catalysed by anthraniloyl-CoA monooxygenase: ABSY19_17470.
* Thiosulfate <=> Sulfite. Thiosulfate + Cyanide ion <=> Sulfite + Thiocyanate (R01931, EC 2.8.1.1). Catalysed by thiosulfate/3-mercaptopyruvate sulfurtransferase: ABSY19_04810, ABSY19_13325, ABSY19_22925.
* Parapyruvate <=> Pyruvate. Parapyruvate <=> 2 Pyruvate (R00008, EC 4.1.3.17). Catalysed by 4-hydroxy-4-methyl-2-oxoglutarate aldolase: ABSY19_02260, ABSY19_02980, ABSY19_02985, ABSY19_06910, ligK (ABSY19_24585).
* D-Glucose 1-phosphate <=> UDP-glucose. UTP + D-Glucose 1-phosphate <=> Diphosphate + UDP-glucose (R00289, EC 2.7.7.9). Catalysed by UTP--glucose-1-phosphate uridylyltransferase: galU (ABSY19_22015).
* UDP-glucose <=> UDP-glucuronate. UDP-glucose + H2O + 2 NAD+ <=> UDP-glucuronate + 2 NADH + 2 H+ (R00286, EC 1.1.1.22). Catalysed by UDPglucose 6-dehydrogenase: ABSY19_00760.
* 4-Carboxy-4-hydroxy-2-oxoadipate <=> Pyruvate + Oxaloacetate. 4-Carboxy-4-hydroxy-2-oxoadipate <=> Oxaloacetate + Pyruvate (R00350, EC 4.1.3.17). Catalysed by 4-hydroxy-4-methyl-2-oxoglutarate aldolase: ABSY19_02260, ABSY19_02980, ABSY19_02985, ABSY19_06910, ligK.
* O-Phospho-L-serine <=> L-Serine. O-Phospho-L-serine + H2O <=> L-Serine + Orthophosphate (R00582, EC 3.1.3.3). Catalysed by phosphoserine phosphatase: serB (ABSY19_01805).
* Ethanol <=> Acetaldehyde. Ethanol + NAD+ <=> Acetaldehyde + NADH + H+ (R00754, EC 1.1.1.1). Catalysed by S-(hydroxymethyl)glutathione dehydrogenase / alcohol dehydrogenase: ABSY19_05795, ABSY19_10440, ABSY19_21980.
* D-Fructose 1-phosphate <=> Glycerone phosphate. D-Fructose 1-phosphate <=> Glycerone phosphate + D-Glyceraldehyde (R02568, EC 4.1.2.13). Catalysed by fructose-bisphosphate aldolase, class II: fba.
* alpha-D-Glucose <=> beta-D-Glucose (R01602, EC 5.1.3.3). Catalysed by aldose 1-epimerase: ABSY19_20000.
* beta-D-Glucose <=> D-Glucono-1,5-lactone. beta-D-Glucose + NAD+ <=> D-Glucono-1,5-lactone + NADH + H+ (R01520, EC 1.1.1.47). Catalysed by glucose 1-dehydrogenase: ABSY19_22690.
* beta-D-Glucose <=> D-Glucono-1,5-lactone. beta-D-Glucose + NADP+ <=> D-Glucono-1,5-lactone + NADPH + H+ (R01521, EC 1.1.1.47). Catalysed by glucose 1-dehydrogenase: ABSY19_22690.
* beta-D-Glucose <=> beta-D-Glucose 6-phosphate. ATP + beta-D-Glucose <=> ADP + beta-D-Glucose 6-phosphate (R01600, EC 2.7.1.2). Catalysed by glucokinase: glk (ABSY19_10475).
* alpha-D-Glucose <=> alpha-D-Glucose 6-phosphate. ATP + alpha-D-Glucose <=> ADP + alpha-D-Glucose 6-phosphate (R01786, EC 2.7.1.2). Catalysed by glucokinase: glk.
* Butanoyl-CoA <=> Crotonoyl-CoA. Butanoyl-CoA + FAD <=> FADH2 + Crotonoyl-CoA (R01175, EC 1.3.8.1). Catalysed by butyryl-CoA dehydrogenase: ABSY19_10860, ABSY19_12120.
* 4-Methoxybenzoate <=> 4-Hydroxybenzoate. 4-Methoxybenzoate + Reduced acceptor + Oxygen <=> 4-Hydroxybenzoate + Formaldehyde + Acceptor + H2O (R01306, EC 1.14.99.15). Catalysed by 4-methoxybenzoate monooxygenase (O-demethylating): ABSY19_21615.
* Pyridoxamine <=> Pyridoxal. Pyridoxamine + H2O + Oxygen <=> Pyridoxal + Ammonia + Hydrogen peroxide (R01710, EC 1.4.3.5). Catalysed by pyridoxamine 5'-phosphate oxidase: pdxH (ABSY19_22655).
